Methylglyoxal Metabolism in an organism or community that the file does not name
Subsystem of SRR9205598.asm1 (Gibbons-Lab/2021_microbiome_course_data), a genome-scale metabolic model of an organism or community that the file does not name. It holds 6 reactions and 11 genes.
The model file names no subsystems; reactions are grouped by the subsystem or pathway that their identifiers have in BiGG, VMH, KEGG or MetaCyc, so a group may be only a fragment of its pathway.

1. Methylglyoxal synthase, EC 4.2.3.3
   Dihydroxyacetone phosphate => Methylglyoxal + Phosphate  (cytosol)
   Genes: k141_85_47 (can also be spontaneous)

2. Aldose reductase (methylglyoxal), EC 1.1.1.-
   H+ + Methylglyoxal + NADPH => Acetol cytosol + NADP+  (cytosol)
   Genes: k141_114_9 or k141_117_12 or k141_119_10 or k141_155_308 or k141_15_70 or k141_167_26 or k141_7_2

3. D-Lactaldehyde:NAD+ 1-oxidoreductase, EC 1.1.1.78, 1.1.1.79
   H+ + Methylglyoxal + NADH => D-Lactaldehyde + NAD+  (cytosol)
   Genes: k141_167_26

4. Lacaldehyde reductase (R-propane-1,2-diol forming), EC 1.1.1.77
   H+ + D-Lactaldehyde + NADH <=> (R)-Propane-1,2-diol + NAD+  (cytosol)
   Genes: k141_125_206 or k141_167_26

5. Lactoylglutathione lyase, EC 4.4.1.5
   Reduced glutathione + Methylglyoxal => (R)-S-Lactoylglutathione  (cytosol)
   Genes: k141_117_192

6. Hydroxyacylglutathione hydrolase, EC 3.1.2.6
   H2O + (R)-S-Lactoylglutathione => Reduced glutathione + H+ + D-Lactate  (cytosol)
   Genes: k141_155_148